A KEGG organism pathway
Organism: Vibrio breoganii (Prokaryotes > Bacteria > other Gammaproteobacteria > Vibrio) (part 4 of 8)
Genes are placed on KEGG's reference pathway by orthology. The organism may not use every step.

[Reaction sequence 43]
Step 3: alpha-D-Galactose 1-phosphate + UDP-glucose <=> UDP-alpha-D-galactose + D-Glucose 1-phosphate. UDP-glucose + alpha-D-Galactose 1-phosphate <=> D-Glucose 1-phosphate + UDP-alpha-D-galactose (R00955, EC 2.7.7.12). Catalysed by UDPglucose--hexose-1-phosphate uridylyltransferase: A6E01_03585.
Step 4: UDP-alpha-D-galactose <=> UDP-glucose. UDP-glucose <=> UDP-alpha-D-galactose (R00291, EC 5.1.3.2). Catalysed by UDP-glucose 4-epimerase: A6E01_03580, A6E01_16225.

[Reaction sequence 44]
Step 1: Nitrate <=> Nitrite. Nitrite + Acceptor + H2O <=> Nitrate + Reduced acceptor (R00798, EC 1.7.99.-). Catalysed by assimilatory nitrate reductase catalytic subunit: A6E01_13815; nitrate reductase (cytochrome): A6E01_14570; nitrate reductase (cytochrome), electron transfer subunit: A6E01_14565. Alternatively: 2 Ferrocytochrome + Nitrate <=> 2 Ferricytochrome + Nitrite + H2O (R03071, EC 1.9.6.1). Catalysed by nitrate reductase (cytochrome): A6E01_14570.
Step 2: Nitrite <=> Ammonia. Ammonia + 3 NAD+ + 2 H2O <=> Nitrite + 3 NADH + 3 H+ (R00787, EC 1.7.1.15). Catalysed by nitrite reductase (NADH) large subunit: A6E01_13825, A6E01_15495; nitrite reductase (NADH) small subunit: A6E01_13830, nirD (A6E01_15500). Alternatively: Ammonia + 2 H2O + 6 Ferricytochrome c <=> Nitrite + 6 Ferrocytochrome c + 6 H+ (R05712, EC 1.7.2.2). Catalysed by nitrite reductase (cytochrome c-552): nitrite reductase (cytochrome (A6E01_14690).

[Reaction sequence 45]
Step 1: 3-Methyl-2-oxobutanoic acid + Acetyl-CoA <=> alpha-Isopropylmalate. alpha-Isopropylmalate + CoA <=> Acetyl-CoA + 3-Methyl-2-oxobutanoic acid + H2O (R01213, EC 2.3.3.13). Catalysed by 2-isopropylmalate synthase: A6E01_01640.
Step 2: alpha-Isopropylmalate => (2R,3S)-3-Isopropylmalate. alpha-Isopropylmalate <=> 2-Isopropylmaleate + H2O (R03968, EC 4.2.1.33). Catalysed by 3-isopropylmalate/(R)-2-methylmalate dehydratase large subunit: A6E01_01630; 3-isopropylmalate/(R)-2-methylmalate dehydratase small subunit: A6E01_01625. Then: (2R,3S)-3-Isopropylmalate <=> 2-Isopropylmaleate + H2O (R04001, EC 4.2.1.33). Catalysed by 3-isopropylmalate/(R)-2-methylmalate dehydratase large subunit: A6E01_01630; 3-isopropylmalate/(R)-2-methylmalate dehydratase small subunit: A6E01_01625.
Step 3: (2R,3S)-3-Isopropylmalate <=> 4-Methyl-2-oxopentanoate. (2R,3S)-3-Isopropylmalate + NAD+ <=> (2S)-2-Isopropyl-3-oxosuccinate + NADH + H+ (R04426, EC 1.1.1.85). Catalysed by 3-isopropylmalate dehydrogenase: A6E01_01635. Then: 4-Methyl-2-oxopentanoate + CO2 <=> (2S)-2-Isopropyl-3-oxosuccinate (R01652). Non-enzymatic.

[Reaction sequence 46 (genes listed for only part of it)]
Step 1: Acetyl-CoA <=> Malonyl-CoA. ATP + Acetyl-CoA + HCO3- <=> ADP + Orthophosphate + Malonyl-CoA (R00742, EC 6.4.1.2). Catalysed by acetyl-CoA carboxylase, biotin carboxylase subunit: A6E01_12235; acetyl-CoA carboxylase carboxyl transferase subunit alpha: A6E01_09645; acetyl-CoA carboxylase carboxyl transferase subunit beta: A6E01_08480; acetyl-CoA carboxylase biotin carboxyl carrier protein: A6E01_12230.
Step 2: Malonyl-CoA <=> Malonyl-[acyl-carrier protein]. Malonyl-CoA + Acyl-carrier protein <=> CoA + Malonyl-[acyl-carrier protein] (R01626, EC 2.3.1.39). Catalysed by [acyl-carrier-protein] S-malonyltransferase: A6E01_08845.
Step 3: From the substrate of step 1: Acetyl-CoA <=> Acetyl-[acyl-carrier protein]. Reaction R01624. No gene is listed for this step.
Step 4: Acetyl-[acyl-carrier protein] + Malonyl-[acyl-carrier protein] <=> Acetoacetyl-[acp]. Reaction R04355 (A6E01_08505, A6E01_08830), as in step 1 of reaction sequence 1.
- Alternative to steps 3-4: Acetyl-CoA + Malonyl-[acyl-carrier protein] <=> Acetoacetyl-[acp]. Acetyl-CoA + Malonyl-[acyl-carrier protein] <=> Acetoacetyl-[acp] + CoA + CO2 (R10707, EC 2.3.1.180). Catalysed by 3-oxoacyl-[acyl-carrier-protein] synthase III: A6E01_08850, A6E01_16045.

[Reaction sequence 47]
Step 1: Pyruvate + Thiamin diphosphate => 2-(alpha-Hydroxyethyl)thiamine diphosphate. Pyruvate + Thiamin diphosphate <=> 2-(alpha-Hydroxyethyl)thiamine diphosphate + CO2 (R00014, EC 1.2.4.1, 2.2.1.6). Catalysed by pyruvate dehydrogenase E1 component: A6E01_10610; acetolactate synthase I/II/III large subunit: A6E01_00160, A6E01_01680; acetolactate synthase I/III small subunit: A6E01_01685; acetolactate synthase II small subunit: A6E01_00155.
Step 2: 2-(alpha-Hydroxyethyl)thiamine diphosphate + Enzyme N6-(lipoyl)lysine <=> [Dihydrolipoyllysine-residue acetyltransferase] S-acetyldihydrolipoyllysine + Thiamin diphosphate (R03270, EC 1.2.4.1). Catalysed by pyruvate dehydrogenase E1 component: A6E01_10610.
Step 3: [Dihydrolipoyllysine-residue acetyltransferase] S-acetyldihydrolipoyllysine => Acetyl-CoA + Enzyme N6-(dihydrolipoyl)lysine. Acetyl-CoA + Enzyme N6-(dihydrolipoyl)lysine <=> CoA + [Dihydrolipoyllysine-residue acetyltransferase] S-acetyldihydrolipoyllysine (R02569, EC 2.3.1.12). Catalysed by pyruvate dehydrogenase E2 component (dihydrolipoyllysine-residue acetyltransferase): aceF (A6E01_10605).
- Alternative to steps 1-3: Pyruvate <=> Acetyl-CoA. Pyruvate + CoA + NAD+ <=> Acetyl-CoA + CO2 + NADH + H+ (R00209, EC 1.2.1.104). Catalysed by pyruvate dehydrogenase E1 component: A6E01_10610; dihydrolipoyl dehydrogenase: A6E01_01050, A6E01_10600; pyruvate dehydrogenase E2 component (dihydrolipoyllysine-residue acetyltransferase): aceF. Alternatively: 2 Reduced ferredoxin + Acetyl-CoA + CO2 + 2 H+ <=> 2 Oxidized ferredoxin + Pyruvate + CoA (R01196, EC 1.2.7.1). Catalysed by pyruvate-ferredoxin/flavodoxin oxidoreductase: A6E01_07810. Alternatively: Pyruvate + CoA + Oxidized flavodoxin <=> Acetyl-CoA + CO2 + Reduced flavodoxin (R10866, EC 1.2.8.1). Catalysed by pyruvate-ferredoxin/flavodoxin oxidoreductase: A6E01_07810.
Step 4: Enzyme N6-(dihydrolipoyl)lysine <=> Enzyme N6-(lipoyl)lysine. Reaction R07618 (A6E01_01050, A6E01_10600), as in step 6 of reaction sequence 5.

[Reaction sequence 48 (genes listed for only part of it)]
Step 1: D-Glucose 1-phosphate <=> UDP-glucose. UTP + D-Glucose 1-phosphate <=> Diphosphate + UDP-glucose (R00289, EC 2.7.7.9). Catalysed by UTP--glucose-1-phosphate uridylyltransferase: A6E01_11625, A6E01_17485.
Step 2: UDP-glucose <=> Amylose. Reaction R00292. No gene is listed for this step.
Step 3: From the substrate of step 1: D-Glucose 1-phosphate <=> ADP-glucose. ATP + D-Glucose 1-phosphate <=> Diphosphate + ADP-glucose (R00948, EC 2.7.7.27). Catalysed by glucose-1-phosphate adenylyltransferase: A6E01_06240, A6E01_16770.
Step 4: ADP-glucose <=> Amylose. ADP-glucose + Amylose <=> ADP + Amylose (R02421, EC 2.4.1.21). Catalysed by starch synthase: A6E01_05140.
Step 5: Amylose <=> Starch (R02110, EC 2.4.1.18). Catalysed by 1,4-alpha-glucan branching enzyme: A6E01_17205.

[Reaction sequence 49]
Step 1: Octanoyl-[acp] <=> [Lipoyl-carrier protein E2]-N6-octanoyl-L-lysine. Octanoyl-[acp] + Lipoyl-carrier protein E2 <=> [Lipoyl-carrier protein E2]-N6-octanoyl-L-lysine + Acyl-carrier protein (R12427, EC 2.3.1.181). Catalysed by lipoyl(octanoyl) transferase: A6E01_03275.
Step 2: [Lipoyl-carrier protein E2]-N6-octanoyl-L-lysine <=> Enzyme N6-(dihydrolipoyl)lysine. [Lipoyl-carrier protein E2]-N6-octanoyl-L-lysine + [Fe-S] cluster scaffold protein carrying a [4Fe-4S]2+ cluster + 2 S-Adenosyl-L-methionine + 2 Reduced [2Fe-2S] ferredoxin + 8 H+ <=> Enzyme N6-(dihydrolipoyl)lysine + [Fe-S] cluster scaffold protein + 2 Hydrogen sulfide + 4 Fe2+ + 2 L-Methionine + 2 5'-Deoxyadenosine + 2 Oxidized [2Fe-2S] ferredoxin (R12423, EC 2.8.1.8). Catalysed by lipoyl synthase: A6E01_03270.
Step 3: From the substrate of step 1: Octanoyl-[acp] <=> [Glycine cleavage system H]-N6-octanoyl-L-lysine. Octanoyl-[acp] + Glycine cleavage system H <=> [Glycine cleavage system H]-N6-octanoyl-L-lysine + Acyl-carrier protein (R12428, EC 2.3.1.181). Catalysed by lipoyl(octanoyl) transferase: A6E01_03275.
Step 4: [Glycine cleavage system H]-N6-octanoyl-L-lysine <=> Dihydrolipoylprotein. [Glycine cleavage system H]-N6-octanoyl-L-lysine + [Fe-S] cluster scaffold protein carrying a [4Fe-4S]2+ cluster + 2 S-Adenosyl-L-methionine + 2 Reduced [2Fe-2S] ferredoxin + 8 H+ <=> Dihydrolipoylprotein + [Fe-S] cluster scaffold protein + 2 Hydrogen sulfide + 4 Fe2+ + 2 L-Methionine + 2 5'-Deoxyadenosine + 2 Oxidized [2Fe-2S] ferredoxin (R12424, EC 2.8.1.8). Catalysed by lipoyl synthase: A6E01_03270.

[Reaction sequence 50]
Step 1: 5-(2-Hydroxyethyl)-4-methylthiazole <=> 4-Methyl-5-(2-phosphooxyethyl)thiazole. ATP + 5-(2-Hydroxyethyl)-4-methylthiazole <=> ADP + 4-Methyl-5-(2-phosphooxyethyl)thiazole (R04448, EC 2.7.1.50). Catalysed by hydroxyethylthiazole kinase: A6E01_15350.
Step 2: New starting compound: 4-Amino-5-hydroxymethyl-2-methylpyrimidine <=> 4-Amino-2-methyl-5-(phosphooxymethyl)pyrimidine. ATP + 4-Amino-5-hydroxymethyl-2-methylpyrimidine <=> ADP + 4-Amino-2-methyl-5-(phosphooxymethyl)pyrimidine (R03471, EC 2.7.1.49). Catalysed by hydroxymethylpyrimidine/phosphomethylpyrimidine kinase: A6E01_15320.
Step 3: 4-Amino-2-methyl-5-(phosphooxymethyl)pyrimidine <=> 4-Amino-5-hydroxymethyl-2-methylpyrimidine diphosphate. Reaction R04509 (A6E01_15320), as in step 7 of reaction sequence 14.
Step 4: 4-Amino-5-hydroxymethyl-2-methylpyrimidine diphosphate + 4-Methyl-5-(2-phosphooxyethyl)thiazole <=> Thiamin monophosphate. 4-Amino-5-hydroxymethyl-2-methylpyrimidine diphosphate + 4-Methyl-5-(2-phosphooxyethyl)thiazole <=> Diphosphate + Thiamin monophosphate (R03223, EC 2.5.1.3). Catalysed by thiamine-phosphate pyrophosphorylase: A6E01_12915, A6E01_15355.

[Reaction sequence 51]
Step 1: 3-Phospho-D-glycerate <=> 3-Phosphonooxypyruvate. 3-Phospho-D-glycerate + NAD+ <=> 3-Phosphonooxypyruvate + NADH + H+ (R01513, EC 1.1.1.95). Catalysed by D-3-phosphoglycerate dehydrogenase / 2-oxoglutarate reductase: A6E01_10995.
Step 2: 3-Phosphonooxypyruvate <=> O-Phospho-L-serine. O-Phospho-L-serine + 2-Oxoglutarate <=> 3-Phosphonooxypyruvate + L-Glutamate (R04173, EC 2.6.1.52). Catalysed by phosphoserine aminotransferase: A6E01_07260.
Step 3: O-Phospho-L-serine <=> L-Serine. O-Phospho-L-serine + H2O <=> L-Serine + Orthophosphate (R00582, EC 3.1.3.3). Catalysed by phosphoserine phosphatase: A6E01_02830.

[Reaction sequence 52]
Step 1: Chorismate <=> Prephenate (R01715, EC 5.4.99.5). Catalysed by chorismate mutase / prephenate dehydratase: A6E01_02435; chorismate mutase / prephenate dehydrogenase: tyrA (A6E01_02410).
Step 2: Prephenate <=> Phenylpyruvate. Prephenate <=> Phenylpyruvate + H2O + CO2 (R01373, EC 4.2.1.51, 4.2.1.91). Catalysed by cyclohexadienyl dehydratase: A6E01_00125, A6E01_16510; chorismate mutase / prephenate dehydratase: A6E01_02435.
Step 3: Phenylpyruvate <=> L-Phenylalanine. L-Phenylalanine + 2-Oxoglutarate <=> Phenylpyruvate + L-Glutamate (R00694, EC 2.6.1.1, 2.6.1.57, 2.6.1.9). Catalysed by aspartate aminotransferase: A6E01_16095; histidinol-phosphate aminotransferase: A6E01_05280, A6E01_13505; aromatic-amino-acid transaminase: A6E01_07015.

[Reaction sequence 53]
Step 1: Chorismate <=> Prephenate. Reaction R01715 (A6E01_02435, tyrA), as in step 1 of reaction sequence 52.
Step 2: Prephenate <=> 3-(4-Hydroxyphenyl)pyruvate. Prephenate + NAD+ <=> 3-(4-Hydroxyphenyl)pyruvate + CO2 + NADH + H+ (R01728, EC 1.3.1.12). Catalysed by chorismate mutase / prephenate dehydrogenase: tyrA.
Step 3: 3-(4-Hydroxyphenyl)pyruvate <=> L-Tyrosine. L-Tyrosine + 2-Oxoglutarate <=> 3-(4-Hydroxyphenyl)pyruvate + L-Glutamate (R00734, EC 2.6.1.1, 2.6.1.57, 2.6.1.9). Catalysed by aspartate aminotransferase: A6E01_16095; histidinol-phosphate aminotransferase: A6E01_05280, A6E01_13505; aromatic-amino-acid transaminase: A6E01_07015.

[Reaction sequence 54]
Step 1: L-Glutamate <=> L-Glutamyl 5-phosphate. ATP + L-Glutamate <=> ADP + L-Glutamyl 5-phosphate (R00239, EC 2.7.2.11). Catalysed by glutamate 5-kinase: A6E01_09910.
Step 2: L-Glutamyl 5-phosphate <=> L-Glutamate 5-semialdehyde. L-Glutamate 5-semialdehyde + Orthophosphate + NADP+ <=> L-Glutamyl 5-phosphate + NADPH + H+ (R03313, EC 1.2.1.41). Catalysed by glutamate-5-semialdehyde dehydrogenase: A6E01_09905.
Step 3: L-Glutamate 5-semialdehyde <=> (S)-1-Pyrroline-5-carboxylate. L-Glutamate 5-semialdehyde <=> (S)-1-Pyrroline-5-carboxylate + H2O (R03314). Non-enzymatic.
Step 4: (S)-1-Pyrroline-5-carboxylate <=> L-Proline. L-Proline + NADP+ <=> (S)-1-Pyrroline-5-carboxylate + NADPH + H+ (R01251, EC 1.5.1.2). Catalysed by pyrroline-5-carboxylate reductase: A6E01_11085.

[Reaction sequence 55]
Step 1: Phosphatidate <=> CDP-diacylglycerol. CTP + Phosphatidate <=> Diphosphate + CDP-diacylglycerol (R01799, EC 2.7.7.41). Catalysed by phosphatidate cytidylyltransferase: A6E01_09700.
Step 2: CDP-diacylglycerol <=> Phosphatidylserine. CDP-diacylglycerol + L-Serine <=> CMP + Phosphatidylserine (R01800, EC 2.7.8.8). Catalysed by CDP-diacylglycerol---serine O-phosphatidyltransferase: pssA (A6E01_12490).
Step 3: Phosphatidylserine <=> Phosphatidylethanolamine. Phosphatidylserine <=> Phosphatidylethanolamine + CO2 (R02055, EC 4.1.1.65). Catalysed by phosphatidylserine decarboxylase: A6E01_11965.

[Reaction sequence 56]
Step 1: Carbamoyl phosphate + L-Ornithine <=> L-Citrulline. Carbamoyl phosphate + L-Ornithine <=> Orthophosphate + L-Citrulline (R01398, EC 2.1.3.3). Catalysed by ornithine carbamoyltransferase: A6E01_11355.
Step 2: L-Citrulline + L-Aspartate <=> N-(L-Arginino)succinate. ATP + L-Citrulline + L-Aspartate <=> AMP + Diphosphate + N-(L-Arginino)succinate (R01954, EC 6.3.4.5). Catalysed by argininosuccinate synthase: A6E01_01035.
Step 3: N-(L-Arginino)succinate <=> L-Arginine + Fumarate. N-(L-Arginino)succinate <=> Fumarate + L-Arginine (R01086, EC 4.3.2.1). Catalysed by argininosuccinate lyase / amino-acid N-acetyltransferase: A6E01_01040.

[Reaction sequence 57]
Step 1: L-Serine <=> O-Acetyl-L-serine. L-Serine + Acetyl-CoA <=> O-Acetyl-L-serine + CoA (R00586, EC 2.3.1.30). Catalysed by serine O-acetyltransferase: A6E01_12070.
Step 2: O-Acetyl-L-serine + Hydrogen sulfide <=> L-Cysteine. O-Acetyl-L-serine + Hydrogen sulfide <=> L-Cysteine + Acetate (R00897, EC 2.5.1.47). Catalysed by cysteine synthase: A6E01_04290.

[Reaction sequence 58]
Step 1: L-Glutamate <=> gamma-L-Glutamyl-L-cysteine. ATP + L-Glutamate + L-Cysteine <=> ADP + Orthophosphate + gamma-L-Glutamyl-L-cysteine (R00894, EC 6.3.2.2). Catalysed by glutamate---cysteine ligase: A6E01_10705.
Step 2: gamma-L-Glutamyl-L-cysteine <=> Glutathione. ATP + gamma-L-Glutamyl-L-cysteine + Glycine <=> ADP + Orthophosphate + Glutathione (R00497, EC 6.3.2.3). Catalysed by glutathione synthase: A6E01_11055.

[Reaction sequence 59]
Step 1: Acetyl-CoA <=> Acetyl phosphate. Acetyl-CoA + Orthophosphate <=> CoA + Acetyl phosphate (R00230, EC 2.3.1.8). Catalysed by phosphate acetyltransferase: A6E01_03770.
Step 2: Acetyl phosphate <=> Acetate. ATP + Acetate <=> ADP + Acetyl phosphate (R00315, EC 2.7.2.1). Catalysed by acetate kinase: A6E01_03775, A6E01_15425.

[Reaction sequence 60]
Step 1: Starch <=> D-Glucose 1-phosphate. Starch + Orthophosphate <=> Amylose + D-Glucose 1-phosphate (R02111, EC 2.4.1.1). Catalysed by glycogen phosphorylase: A6E01_17215; 4-alpha-glucanotransferase: A6E01_17210; pullulanase: A6E01_06180, A6E01_12050.
Step 2: D-Glucose 1-phosphate <=> D-Glucose 6-phosphate (R08639, EC 5.4.2.2). Catalysed by phosphoglucomutase: A6E01_09285.

[Reaction sequence 61]
Step 1: L-Proline <=> (S)-1-Pyrroline-5-carboxylate. L-Proline + Quinone <=> (S)-1-Pyrroline-5-carboxylate + Hydroquinone (R01253, EC 1.5.5.2). Catalysed by RHH-type transcriptional regulator, proline utilization regulon repressor / proline dehydrogenase / delta 1-pyrroline-5-carboxylate dehydrogenase: A6E01_13120.
Step 2: (S)-1-Pyrroline-5-carboxylate <=> L-Glutamate 5-semialdehyde. L-Glutamate 5-semialdehyde <=> (S)-1-Pyrroline-5-carboxylate + H2O (R03314). Non-enzymatic.
Step 3: L-Glutamate 5-semialdehyde <=> L-Glutamate. L-Glutamate 5-semialdehyde + NADP+ + H2O <=> L-Glutamate + NADPH + H+ (R13148, EC 1.2.1.88). Catalysed by RHH-type transcriptional regulator, proline utilization regulon repressor / proline dehydrogenase / delta 1-pyrroline-5-carboxylate dehydrogenase: A6E01_13120.

[Reaction sequence 62]
Step 1: UDP-glucose <=> UDP-glucuronate. UDP-glucose + H2O + 2 NAD+ <=> UDP-glucuronate + 2 NADH + 2 H+ (R00286, EC 1.1.1.22). Catalysed by UDPglucose 6-dehydrogenase: A6E01_00950.
Step 2: UDP-glucuronate <=> UDP-D-galacturonate (R01385, EC 5.1.3.6). Catalysed by UDP-glucuronate 4-epimerase: A6E01_00840.

[Reaction sequence 63 (genes listed for only part of it)]
Step 1: beta-D-Glucose 6-phosphate <=> D-Glucono-1,5-lactone 6-phosphate. Reaction R02736 (A6E01_16585), as in step 1 of reaction sequence 32. Alternatively: Reaction R10907 (A6E01_16585), as in step 1 of reaction sequence 32.
Step 2: D-Glucono-1,5-lactone 6-phosphate <=> 6-Phospho-D-gluconate. Reaction R02035 (A6E01_16580), as in step 2 of reaction sequence 32.
Step 3: 6-Phospho-D-gluconate <=> D-Ribulose 5-phosphate. Reaction R01528 (A6E01_16575), as in step 3 of reaction sequence 32. Alternatively: Reaction R10221 (A6E01_16575), as in step 3 of reaction sequence 32.
Step 4: D-Ribulose 5-phosphate <=> D-Xylulose 5-phosphate. Reaction R01529 (A6E01_01110), as in step 4 of reaction sequence 39.
Step 5: From the product of step 3: D-Ribulose 5-phosphate <=> D-Ribose 5-phosphate. Reaction R01056. No gene is listed for this step.
Step 6: D-Ribose 5-phosphate + D-Xylulose 5-phosphate <=> Sedoheptulose 7-phosphate + D-Glyceraldehyde 3-phosphate. Reaction R01641 (A6E01_11025, A6E01_11290), as in step 3 of reaction sequence 39.
Step 7: Sedoheptulose 7-phosphate + D-Glyceraldehyde 3-phosphate <=> D-Erythrose 4-phosphate + D-Fructose 6-phosphate. Reaction R08575 (A6E01_11285, A6E01_14595), as in step 2 of reaction sequence 39.
Step 8: D-Erythrose 4-phosphate + D-Xylulose 5-phosphate <=> D-Fructose 6-phosphate + D-Glyceraldehyde 3-phosphate. Reaction R01067 (A6E01_11025, A6E01_11290), as in step 1 of reaction sequence 39.
Step 9: D-Fructose 6-phosphate <=> alpha-D-Glucose 6-phosphate. alpha-D-Glucose 6-phosphate <=> D-Fructose 6-phosphate (R13199, EC 5.3.1.9). Catalysed by glucose-6-phosphate isomerase: A6E01_11790.
Step 10: alpha-D-Glucose 6-phosphate <=> beta-D-Glucose 6-phosphate (R02739, EC 5.1.3.15, 5.3.1.9). Catalysed by glucose-6-phosphate 1-epimerase: A6E01_08395; glucose-6-phosphate isomerase: A6E01_11790.

[Reaction sequence 64 (genes listed for only part of it)]
Step 1: CO2 + D-Ribulose 1,5-bisphosphate <=> 3-Phospho-D-glycerate. Reaction R00024. No gene is listed for this step.
Step 2: 3-Phospho-D-glycerate <=> 3-Phospho-D-glyceroyl phosphate. Reaction R01512 (A6E01_11015), as in step 4 of reaction sequence 17.
Step 3: 3-Phospho-D-glyceroyl phosphate <=> D-Glyceraldehyde 3-phosphate. Reaction R01061 (A6E01_08390), as in step 5 of reaction sequence 17.
Step 4: D-Glyceraldehyde 3-phosphate <=> Glycerone phosphate. Reaction R01015 (A6E01_12120), as in step 6 of reaction sequence 17.
Step 5: D-Glyceraldehyde 3-phosphate + Glycerone phosphate <=> D-Fructose 1,6-bisphosphate. Reaction R01068 (A6E01_11010), as in step 7 of reaction sequence 17.
Step 6: D-Fructose 1,6-bisphosphate <=> D-Fructose 6-phosphate. Reaction R00762 (A6E01_09010, A6E01_12105, A6E01_01475), as in step 8 of reaction sequence 17.
Step 7: D-Fructose 6-phosphate + D-Glyceraldehyde 3-phosphate <=> D-Erythrose 4-phosphate + D-Xylulose 5-phosphate. Reaction R01067 (A6E01_11025, A6E01_11290), as in step 1 of reaction sequence 39.
Step 8: D-Erythrose 4-phosphate + Glycerone phosphate <=> Sedoheptulose 1,7-bisphosphate. Sedoheptulose 1,7-bisphosphate <=> Glycerone phosphate + D-Erythrose 4-phosphate (R01829, EC 4.1.2.13). Catalysed by fructose-bisphosphate aldolase, class II: A6E01_11010.
Step 9: From the product of step 7: D-Erythrose 4-phosphate + D-Fructose 6-phosphate <=> Sedoheptulose 7-phosphate + D-Glyceraldehyde 3-phosphate. Reaction R08575 (A6E01_11285, A6E01_14595), as in step 2 of reaction sequence 39.
Step 10: From the product of step 8: Sedoheptulose 1,7-bisphosphate <=> Sedoheptulose 7-phosphate. Reaction R01845. No gene is listed for this step.
Step 11: Sedoheptulose 7-phosphate + D-Glyceraldehyde 3-phosphate <=> D-Ribose 5-phosphate + D-Xylulose 5-phosphate. Reaction R01641 (A6E01_11025, A6E01_11290), as in step 3 of reaction sequence 39.
Step 12: D-Ribose 5-phosphate <=> D-Ribulose 5-phosphate. Reaction R01056. No gene is listed for this step.
Step 13: From the product of step 11: D-Xylulose 5-phosphate <=> D-Ribulose 5-phosphate. Reaction R01529 (A6E01_01110), as in step 4 of reaction sequence 39.
Step 14: D-Ribulose 5-phosphate <=> D-Ribulose 1,5-bisphosphate. ATP + D-Ribulose 5-phosphate <=> ADP + D-Ribulose 1,5-bisphosphate (R01523, EC 2.7.1.19). Catalysed by phosphoribulokinase: A6E01_01155.

[Reaction sequence 65 (genes listed for only part of it)]
Step 1: alpha-D-Glucose <=> alpha-D-Glucose 6-phosphate. Reaction R01786 or R02189 or R09085. No gene is listed for this step.
Step 2: alpha-D-Glucose 6-phosphate <=> D-Fructose 6-phosphate. Reaction R13199 (A6E01_11790), as in step 9 of reaction sequence 63.
Step 3: D-Fructose 6-phosphate <=> D-Fructose 1,6-bisphosphate. ATP + D-Fructose 6-phosphate <=> ADP + D-Fructose 1,6-bisphosphate (R00756, EC 2.7.1.11). Catalysed by 6-phosphofructokinase 1: A6E01_12125.
Step 4: D-Fructose 1,6-bisphosphate <=> Glycerone phosphate + D-Glyceraldehyde 3-phosphate. Reaction R01068 (A6E01_11010), as in step 7 of reaction sequence 17.
Step 5: Glycerone phosphate <=> D-Glyceraldehyde 3-phosphate. Reaction R01015 (A6E01_12120), as in step 6 of reaction sequence 17.
Step 6: D-Glyceraldehyde 3-phosphate <=> 3-Phospho-D-glyceroyl phosphate. Reaction R01061 (A6E01_08390), as in step 5 of reaction sequence 17.
Step 7: 3-Phospho-D-glyceroyl phosphate <=> 3-Phospho-D-glycerate. Reaction R01512 (A6E01_11015), as in step 4 of reaction sequence 17.
Step 8: 3-Phospho-D-glycerate <=> 2-Phospho-D-glycerate. Reaction R01518 (A6E01_12090), as in step 3 of reaction sequence 17.
Step 9: 2-Phospho-D-glycerate <=> Phosphoenolpyruvate. Reaction R00658 (A6E01_10850), as in step 2 of reaction sequence 17.
Step 10: Phosphoenolpyruvate <=> Pyruvate. ATP + Pyruvate <=> ADP + Phosphoenolpyruvate (R00200, EC 2.7.1.40). Catalysed by pyruvate kinase: A6E01_01690.

[Reaction sequence 66 (genes listed for only part of it)]
Step 1: D-Glyceraldehyde 3-phosphate + Pyruvate <=> 1-Deoxy-D-xylulose 5-phosphate. Pyruvate + D-Glyceraldehyde 3-phosphate <=> 1-Deoxy-D-xylulose 5-phosphate + CO2 (R05636, EC 2.2.1.7). Catalysed by 1-deoxy-D-xylulose-5-phosphate synthase: A6E01_09860.
Step 2: 1-Deoxy-D-xylulose 5-phosphate <=> 2-C-Methyl-D-erythritol 4-phosphate. 2-C-Methyl-D-erythritol 4-phosphate + NADP+ <=> 1-Deoxy-D-xylulose 5-phosphate + NADPH + H+ (R05688, EC 1.1.1.267). Catalysed by 1-deoxy-D-xylulose-5-phosphate reductoisomerase: A6E01_09695.
Step 3: 2-C-Methyl-D-erythritol 4-phosphate <=> 4-(Cytidine 5'-diphospho)-2-C-methyl-D-erythritol. 2-C-Methyl-D-erythritol 4-phosphate + CTP <=> 4-(Cytidine 5'-diphospho)-2-C-methyl-D-erythritol + Diphosphate (R05633, EC 2.7.7.60). Catalysed by 2-C-methyl-D-erythritol 4-phosphate cytidylyltransferase: A6E01_10840.
Step 4: 4-(Cytidine 5'-diphospho)-2-C-methyl-D-erythritol <=> 2-Phospho-4-(cytidine 5'-diphospho)-2-C-methyl-D-erythritol. 4-(Cytidine 5'-diphospho)-2-C-methyl-D-erythritol + ATP <=> 2-Phospho-4-(cytidine 5'-diphospho)-2-C-methyl-D-erythritol + ADP (R05634, EC 2.7.1.148). Catalysed by 4-diphosphocytidyl-2-C-methyl-D-erythritol kinase: A6E01_03460.
Step 5: 2-Phospho-4-(cytidine 5'-diphospho)-2-C-methyl-D-erythritol <=> 2-C-Methyl-D-erythritol 2,4-cyclodiphosphate. 2-Phospho-4-(cytidine 5'-diphospho)-2-C-methyl-D-erythritol <=> 2-C-Methyl-D-erythritol 2,4-cyclodiphosphate + CMP (R05637, EC 4.6.1.12). Catalysed by 2-C-methyl-D-erythritol 2,4-cyclodiphosphate synthase: A6E01_10835.
Step 6: 2-C-Methyl-D-erythritol 2,4-cyclodiphosphate <=> 1-Hydroxy-2-methyl-2-butenyl 4-diphosphate. 2-C-Methyl-D-erythritol 2,4-cyclodiphosphate + 2 Reduced ferredoxin <=> 1-Hydroxy-2-methyl-2-butenyl 4-diphosphate + H2O + 2 Oxidized ferredoxin (R08689, EC 1.17.7.1). Catalysed by (E)-4-hydroxy-3-methylbut-2-enyl-diphosphate synthase: A6E01_10270. Alternatively: 1-Hydroxy-2-methyl-2-butenyl 4-diphosphate + H2O + Oxidized flavodoxin <=> 2-C-Methyl-D-erythritol 2,4-cyclodiphosphate + Reduced flavodoxin (R10859, EC 1.17.7.3). Catalysed by (E)-4-hydroxy-3-methylbut-2-enyl-diphosphate synthase: A6E01_10270.
Step 7: 1-Hydroxy-2-methyl-2-butenyl 4-diphosphate <=> Isopentenyl diphosphate. 1-Hydroxy-2-methyl-2-butenyl 4-diphosphate + 2 Reduced ferredoxin + 2 H+ <=> Isopentenyl diphosphate + 2 Oxidized ferredoxin + H2O (R05884, EC 1.17.7.4). Catalysed by 4-hydroxy-3-methylbut-2-en-1-yl diphosphate reductase: A6E01_02365.
Step 8: Isopentenyl diphosphate <=> Dimethylallyl diphosphate. Reaction R01123. No gene is listed for this step.

[Reaction sequence 67 (genes listed for only part of it)]
Step 1: Malonyl-[acyl-carrier protein] <=> Malonyl-[acp] methyl ester. S-Adenosyl-L-methionine + Malonyl-[acyl-carrier protein] <=> S-Adenosyl-L-homocysteine + Malonyl-[acp] methyl ester (R09543, EC 2.1.1.197). Catalysed by malonyl-CoA O-methyltransferase: A6E01_08230.
Step 2: Malonyl-[acp] methyl ester <=> 3-Ketoglutaryl-[acp] methyl ester. Malonyl-[acp] methyl ester + Malonyl-[acyl-carrier protein] <=> 3-Ketoglutaryl-[acp] methyl ester + CO2 + Acyl-carrier protein (R10115, EC 2.3.1.179, 2.3.1.41). Catalysed by 3-oxoacyl-[acyl-carrier-protein] synthase I: A6E01_08505; 3-oxoacyl-[acyl-carrier-protein] synthase II: A6E01_08830.
Step 3: 3-Ketoglutaryl-[acp] methyl ester <=> 3-Hydroxyglutaryl-[acp] methyl ester. 3-Ketoglutaryl-[acp] methyl ester + NADPH + H+ <=> 3-Hydroxyglutaryl-[acp] methyl ester + NADP+ (R10116, EC 1.1.1.100). Catalysed by 3-oxoacyl-[acyl-carrier protein] reductase: fabG.
Step 4: 3-Hydroxyglutaryl-[acp] methyl ester <=> Enoylglutaryl-[acp] methyl ester. 3-Hydroxyglutaryl-[acp] methyl ester <=> Enoylglutaryl-[acp] methyl ester + H2O (R10117, EC 4.2.1.59). Catalysed by 3-hydroxyacyl-[acyl-carrier-protein] dehydratase: A6E01_09670.
Step 5: Enoylglutaryl-[acp] methyl ester <=> Glutaryl-[acp] methyl ester. Reaction R10118. No gene is listed for this step.
Step 6: Glutaryl-[acp] methyl ester <=> 3-Ketopimeloyl-[acp] methyl ester. Glutaryl-[acp] methyl ester + Malonyl-[acyl-carrier protein] <=> 3-Ketopimeloyl-[acp] methyl ester + CO2 + Acyl-carrier protein (R10119, EC 2.3.1.179, 2.3.1.41). Catalysed by 3-oxoacyl-[acyl-carrier-protein] synthase I: A6E01_08505; 3-oxoacyl-[acyl-carrier-protein] synthase II: A6E01_08830.
Step 7: 3-Ketopimeloyl-[acp] methyl ester <=> 3-Hydroxypimeloyl-[acp] methyl ester. 3-Ketopimeloyl-[acp] methyl ester + NADPH + H+ <=> 3-Hydroxypimeloyl-[acp] methyl ester + NADP+ (R10120, EC 1.1.1.100). Catalysed by 3-oxoacyl-[acyl-carrier protein] reductase: fabG.
Step 8: 3-Hydroxypimeloyl-[acp] methyl ester <=> Enoylpimeloyl-[acp] methyl ester. 3-Hydroxypimeloyl-[acp] methyl ester <=> Enoylpimeloyl-[acp] methyl ester + H2O (R10121, EC 4.2.1.59). Catalysed by 3-hydroxyacyl-[acyl-carrier-protein] dehydratase: A6E01_09670.
Step 9: Enoylpimeloyl-[acp] methyl ester <=> Pimeloyl-[acyl-carrier protein] methyl ester. Reaction R10122. No gene is listed for this step.
Step 10: Pimeloyl-[acyl-carrier protein] methyl ester <=> Pimeloyl-[acyl-carrier protein]. Pimeloyl-[acyl-carrier protein] methyl ester + H2O <=> Pimeloyl-[acyl-carrier protein] + Methanol (R09725, EC 3.1.1.85). Catalysed by pimeloyl-[acyl-carrier protein] methyl ester esterase: A6E01_00775.

[Reaction sequence 68 (genes listed for only part of it)]
Step 1: Glycine <=> L-Serine. Reaction R00945 (glyA), as in step 1 of reaction sequence 38.
Step 2: L-Serine <=> Hydroxypyruvate. L-Serine + Glyoxylate <=> Hydroxypyruvate + Glycine (R00588, EC 2.6.1.45). Catalysed by alanine-glyoxylate transaminase / serine-glyoxylate transaminase / serine-pyruvate transaminase: A6E01_11640.
Step 3: Hydroxypyruvate <=> D-Glycerate. D-Glycerate + NAD+ <=> Hydroxypyruvate + NADH + H+ (R01388, EC 1.1.1.29). Catalysed by glycerate dehydrogenase: A6E01_01505.
Step 4: D-Glycerate <=> 2-Phospho-D-glycerate. D-Glycerate + ATP <=> 2-Phospho-D-glycerate + ADP (R08572, EC 2.7.1.165). Catalysed by glycerate 2-kinase: A6E01_08680, A6E01_10520.
Step 5: 2-Phospho-D-glycerate <=> Phosphoenolpyruvate. Reaction R00658 (A6E01_10850), as in step 2 of reaction sequence 17.
Step 6: Phosphoenolpyruvate <=> Oxaloacetate. Orthophosphate + Oxaloacetate <=> H2O + Phosphoenolpyruvate + CO2 (R00345, EC 4.1.1.31). Catalysed by phosphoenolpyruvate carboxylase: A6E01_01015.
Step 7: Oxaloacetate <=> (S)-Malate. Reaction R00342 (A6E01_01530), as in step 10 of reaction sequence 5.
Step 8: (S)-Malate <=> L-Malyl-CoA. Reaction R01256. No gene is listed for this step.
Step 9: L-Malyl-CoA <=> Glyoxylate. Reaction R00473. No gene is listed for this step.
Step 10: Glyoxylate <=> Glycine. Reaction R00588 (A6E01_11640), as in step 2 of reaction sequence 68.

[Reaction sequence 69 (genes listed for only part of it)]
Step 1: D-Ribulose 1,5-bisphosphate <=> 2-Phosphoglycolate + 3-Phospho-D-glycerate. Reaction R03140. No gene is listed for this step.
Step 2: 2-Phosphoglycolate <=> Glycolate. 2-Phosphoglycolate + H2O <=> Glycolate + Orthophosphate (R01334, EC 3.1.3.18). Catalysed by phosphoglycolate phosphatase: A6E01_01115.
Step 3: Glycolate + Oxygen <=> Glyoxylate + Hydrogen peroxide. Reaction R00475. No gene is listed for this step.
Step 4: Hydrogen peroxide => Oxygen. 2 Hydrogen peroxide <=> Oxygen + 2 H2O (R00009, EC 1.11.1.6). Catalysed by catalase: A6E01_13430.

The pathway described above: Metabolic pathways - Vibrio breoganii
KEGG pathway vbr01100
